Lipopolysaccharide biosynthesis in Escherichia coli E1167
Subsystem of AGORA2 Escherichia coli E1167, a genome-scale metabolic model of Escherichia coli E1167, version 2.01. It holds 31 reactions and 30 genes.

- phosphate + Sucrose ⇌ D-Fructose + D-Glucose 1-phosphate in the cytosol. Glucosyltransferase IV, reversible (EC 2.4.1.-), encoded by WP_000810481.1.
- D-Arabinose 5-phosphate + H2O + Phosphoenolpyruvate ⇌ 3-Deoxy-D-manno-octulosonate 8-phosphate + phosphate in the cytosol. 3-deoxy-D-manno-octulosonic-acid 8-phosphate synthease, reversible (EC 2.5.1.55), encoded by ERBG_RS09685.
- H2O + 3-Deoxy-D-manno-octulosonate 8-phosphate → 3-Deoxy-D-manno-2-octulosonate + phosphate in the cytosol. 3-deoxy-manno-octulosonate-8-phosphatase (EC 3.1.3.45), encoded by ERBG_RS19845.
- CTP + 3-Deoxy-D-manno-2-octulosonate → CMP-3-deoxy-D-manno-octulosonate + Diphosphate in the cytosol. 3-deoxy-manno-octulosonate cytidylyltransferase (EC 2.7.7.38), encoded by (WP_000011590.1 or ERBG_RS08360) or (WP_000922446.1 or ERBG_RS14025 or ERBG_RS10755).
- CMP-3-deoxy-D-manno-octulosonate + KDO-lipid IV(A) ⇌ CMP + H+ + KDO(2)-lipid IV(A) in the cytosol. 3-deoxy-D-manno-octulosonic acid transferase (EC 2.4.99.13), no gene assigned.
- Dodecanoyl-ACP (n-C12:0ACP) + KDO(2)-lipid IV(A) → acyl carrier protein + KDO(2)-lipid IV(A) with laurate in the cytosol. Endotoxin Synthesis (lauroyl transferase) (EC 2.3.1.-), encoded by ERBG_RS09015 or ERBG_RS17710 or ERBG_RS12900.
- KDO(2)-lipid IV(A) with laurate + Myristoyl-ACP (n-C14:0ACP) → acyl carrier protein + KDO(2)-lipid (A) in the cytosol. Endotoxin Synthesis (myristoyl transferase) (EC 2.3.1.-), no gene assigned.
- ADP-L-glycero-D-manno-heptose + KDO(2)-lipid (A) → ADP + H+ + heptosyl-kdo2-lipidA in the cytosol. heptosyltransferase I (LPS core synthesis) (EC 2.4.1.-), encoded by ERBG_RS02515.
- ADP-L-glycero-D-manno-heptose + heptosyl-kdo2-lipidA → ADP + H+ + heptosyl-heptosyl-kdo2-lipidA in the cytosol. heptosyltransferase II (LPS core synthesis) (EC 2.4.1.-), encoded by ERBG_RS02510.
- ATP + heptosyl-heptosyl-kdo2-lipidA → ADP + H+ + phospho-heptosyl-heptosyl-kdo2-lipidA in the cytosol. LPS heptose kinase I (LPS core synthesis) (EC 2.7.1.166), encoded by ERBG_RS02550.
- ADP-L-glycero-D-manno-heptose + phospho-heptosyl-heptosyl-kdo2-lipidA → ADP + H+ + heptosyl-phospho-heptosyl-heptosyl-kdo2-lipidA in the cytosol. heptosyltransferase III (LPS core synthesis) (EC 2.4.1.-), encoded by ERBG_RS02560.
- ATP + heptosyl-phospho-heptosyl-heptosyl-kdo2-lipidA → ADP + H+ + phospho-heptosyl-phospho-heptosyl-heptosyl-kdo2-lipidA in the cytosol. LPS heptose kinase II (LPS core synthesis) (EC 2.7.1.167), encoded by ERBG_RS02535.
- CMP-3-deoxy-D-manno-octulosonate + phospho-heptosyl-phospho-heptosyl-heptosyl-kdo2-lipidA → CMP + H+ + kdo-phospho-heptosyl-phospho-heptosyl-heptosyl-kdo2-lipidA in the cytosol. 3-deoxy-D-manno-octulosonic acid transferase III (LPS core biosynthesis) (EC 2.4.99.12), no gene assigned.
- dTDP-L-rhamnose + kdo-phospho-heptosyl-phospho-heptosyl-heptosyl-kdo2-lipidA → dTDP + H+ + inner core oligosaccharide lipid A (E coli) in the cytosol. rhamnosyltransferase I (LPS core biosynthesis) (EC 2.4.1.-), no gene assigned.
- inner core oligosaccharide lipid A (E coli) + UDPglucose → glucosyl-inner core oligosaccharide lipid A + H+ + UDP in the cytosol. glucosyltransferase I (LPS core synthesis) (EC 2.4.1.-), encoded by ERBG_RS02555.
- glucosyl-inner core oligosaccharide lipid A + UDPglucose → galactosyl-glucosyl-inner core oligosaccharide lipid A + H+ + UDP in the cytosol. galactosyltransferase I (LPS core synthesis) (EC 2.4.1.-), no gene assigned.
- galactosyl-glucosyl-inner core oligosaccharide lipid A + UDPglucose → glucosyl-galactosyl-glucosyl-inner core oligosaccharide lipid A + H+ + UDP in the cytosol. glucosyltransferase II (LPS core synthesis) (EC 2.4.1.-), no gene assigned.
- glucosyl-galactosyl-glucosyl-inner core oligosaccharide lipid A + UDPglucose → glucosyl-glucosyl-galactosyl-glucosyl-inner core oligosaccharide lipid A + H+ + UDP in the cytosol. glucosyltransferase III (LPS core synthesis) (EC 2.4.1.-), encoded by ERBG_RS02530.
- ADP-L-glycero-D-manno-heptose + glucosyl-glucosyl-galactosyl-glucosyl-inner core oligosaccharide lipid A → ADP + core oligosaccharide lipid A + H+ in the cytosol. heptosyltransferase IV (LPS core synthesis) (EC 2.4.1.56), no gene assigned.
- CMP-3-deoxy-D-manno-octulosonate + 2,3,23-Tetrakis(beta-hydroxymyristoyl)-D-glucosaminyl-1,6-beta-D-glucosamine 1,4-bisphosphate → CMP + H+ + KDO-lipid IV(A) in the cytosol. 3-deoxy-D-manno-octulosonic acid transferase (EC 2.4.99.12), no gene assigned.
- Sedoheptulose 7-phosphate ⇌ D-Glycero-D-manno-heptose 7-phosphate in the cytosol. sedoheptulose 7-phosphate isomerase (reversible) (EC 5.3.1.-), no gene assigned.
- ATP + D-Glycero-D-manno-heptose 7-phosphate → ADP + D-Glycero-D-manno-heptose 1,7-bisphosphate + H+ in the cytosol. D-glycero-D-manno-heptose 7-phosphate kinase (EC 2.7.1.167, 2.7.7.70), no gene assigned.
- D-Glycero-D-manno-heptose 1,7-bisphosphate + H2O → D-Glycero-D-manno-heptose 1-phosphate + phosphate in the cytosol. D-glycero-D-manno-heptose 1,7-bisphosphate phosphatase (EC 3.1.3.82, 3.1.3.83), encoded by ERBG_RS13895.
- ATP + D-Glycero-D-manno-heptose 1-phosphate + H+ → ADP-D-glycero-D-manno-heptose + Diphosphate in the cytosol. D-glycero-D-manno-hepose 1-phosphate adenyltransferase (EC 2.7.1.167, 2.7.7.70), no gene assigned.
- ADP-D-glycero-D-manno-heptose → ADP-L-glycero-D-manno-heptose in the cytosol. ADP-D-glycero-D-manno-heptose epimerase (EC 5.1.3.20), encoded by ERBG_RS02505 or WP_001044128.1.
- dTDP-4-dehydro-6-deoxy-L-mannose(2-) + H+ + NADPH ⇌ dTDP-L-rhamnose + NADP+ in the cytosol. dTDP-4-dehydrorhamnose reductase, reversible (EC 1.1.1.133), encoded by ERBG_RS16915 or ERBG_RS16915.
- H2O + UDP-3-O-(3-hydroxytetradecanoyl)-N-acetylglucosamine → Acetate + UDP-3-O-(3-hydroxytetradecanoyl)-D-glucosamine in the cytosol. UDP-3-O-acetylglucosamine deacetylase (EC 3.5.1.108), encoded by ERBG_RS14400 or WP_000595482.1.
- (R)-3-Hydroxytetradecanoyl-[acyl-carrier protein] + UDP-3-O-(3-hydroxytetradecanoyl)-D-glucosamine → acyl carrier protein + H+ + UDP-2,3-bis(3-hydroxytetradecanoyl)glucosamine in the cytosol. UDP-3-O-(3-hydroxymyristoyl)glucosamine acyltransferase (EC 2.3.1.191), encoded by ERBG_RS14005.
- 2,3-Bis(3-hydroxytetradecanoyl)-beta-D-glucosaminyl 1-phosphate + UDP-2,3-bis(3-hydroxytetradecanoyl)glucosamine → H+ + Lipid A Disaccharide + UDP in the cytosol. Lipid A disaccaride synthase (EC 2.4.1.182), encoded by WP_000139659.1 or ERBG_RS13990.
- ATP + Lipid A Disaccharide → ADP + H+ + 2,3,23-Tetrakis(beta-hydroxymyristoyl)-D-glucosaminyl-1,6-beta-D-glucosamine 1,4-bisphosphate in the cytosol. Tetraacyldisaccharide 4kinase (EC 2.7.1.130), encoded by WP_000570542.1 or ERBG_RS08345.
- H2O + UDP-2,3-bis(3-hydroxytetradecanoyl)glucosamine → 2 H+ + 2,3-Bis(3-hydroxytetradecanoyl)-beta-D-glucosaminyl 1-phosphate + UMP in the cytosol. UDP-sugar hydrolase (EC 3.6.1.45), encoded by ERBG_RS06885.

Genes: ERBG_RS02505, WP_001044128.1, ERBG_RS09015, ERBG_RS17710, ERBG_RS12900, ERBG_RS02555, ERBG_RS02530, WP_000810481.1, ERBG_RS13895, ERBG_RS02550, ERBG_RS02535, ERBG_RS02515, ERBG_RS02510, ERBG_RS02560, WP_000011590.1, ERBG_RS08360, WP_000922446.1, ERBG_RS14025, ERBG_RS10755, ERBG_RS19845, ERBG_RS09685, WP_000139659.1, ERBG_RS13990, ERBG_RS16915, WP_000570542.1, ERBG_RS08345, ERBG_RS14005, ERBG_RS14400, WP_000595482.1, ERBG_RS06885